AGORA2 Bacillus cereus TIAC219: Steroid metabolism
Organism: Bacillus cereus TIAC219
3 reactions and 4 genes.

1. Acetyl-CoA:cortisol O-acetyltransferase
   Acetyl-CoA + cortisol <-> CoA + Hydrocortisone acetate  (cytosol)
   Genes: WP_000476495.1

2. 3alpha,7alpha,24-trihydroxy-5beta-cholestanoyl-CoA oxidoreductase (NAD)
   25(S)-trihydroxycoprostanoyl-CoA + NAD+ <-> 3a,7a-Dihydroxy-5b-24-oxocholestanoyl-CoA + H+ + NADH  (cytosol)
   Genes: IAY_RS31975 or WP_000486370.1

3. ergosterol:NADP+ D24(241)-oxidoreductase
   Ergosterol + NADP+ <-> Ergosta-5,7,22,24,(28)-tetraen-3beta-ol + H+ + NADPH  (cytosol)
   Genes: WP_000008032.1